One subsystem of AGORA 1.03 Prevotella bryantii C21a, a genome-scale metabolic model of Prevotella bryantii C21a: 9 reactions and 7 genes.

reaction | equation | compartment | EC | gene rule | PMID
Erythrose 4-phosphate dehydrogenase | D-Erythrose 4-phosphate + H2O + NAD+ <-> 4-Phospho-D-erythronate + 2 H+ + NADH | cytosol | 1.2.1.72 | g.208709.CDS.189 | -
Pyridoxine biosynthesis glutamine amidotransferase | Glyceraldehyde 3-phosphate + L-glutamine + D-ribulose 5-phosphate(2-) -> L-glutamate(1-) + 3 H2O + H+ + phosphate + Pyridoxal 5-phosphate | cytosol | - | g.208709.CDS.403 or g.208709.CDS.283 | -
O-Phospho-4-hydroxy-L-threonine:2-oxoglutarate aminotransferase | L-glutamate(1-) + 2-Oxo-3-hydroxy-4-phosphobutanoate <-> 2-Oxoglutarate + O-Phospho-4-hydroxy-L-threonine | cytosol | 2.6.1.52 | g.208709.CDS.2019 | -
4-Hydroxy-L-threonine synthase | H2O + O-Phospho-4-hydroxy-L-threonine -> 4-Hydroxy-L-threonine + phosphate | cytosol | 4.2.3, 4.2.3.1 | g.208709.CDS.459 | -
NAD-dependent threonine 4-phosphate dehydrogenase | NAD+ + O-Phospho-4-hydroxy-L-threonine <-> 2-Amino-3-oxo-4-phosphonooxybutyrate + H+ + NADH | cytosol | - | g.208709.CDS.209 or g.208709.CDS.209 | -
4-hydroxythreonine-4-phosphate dehydrogenase | 2-Amino-3-oxo-4-phosphonooxybutyrate + H+ -> 3-Amino-2-oxopropyl phosphate + CO2 | cytosol | - | g.208709.CDS.209 | -
Pyridoxamine Kinase | ATP + Pyridoxamine -> ADP + H+ + Pyridoxamine 5-phosphate | cytosol | 2.7.1.35 | g.208709.CDS.1218 | -
Pyridoxal Kinase | ATP + Pyridoxal -> ADP + H+ + Pyridoxal 5-phosphate | cytosol | 2.7.1.35 | g.208709.CDS.1218 | -
Pyridoxine Kinase | ATP + Pyridoxine -> ADP + H+ + Pyridoxine 5-phosphate | cytosol | 2.7.1.35 | g.208709.CDS.1218 | -

Genes: g.208709.CDS.459, g.208709.CDS.209, g.208709.CDS.189, g.208709.CDS.2019, g.208709.CDS.403, g.208709.CDS.283, g.208709.CDS.1218

Subsystem: Vitamin B6 metabolism